Pyruvate metabolism in Acinetobacter pittii PHEA-2
Subsystem of KBase model GCF_000191145.1, a genome-scale metabolic model of Acinetobacter pittii PHEA-2. It holds 11 reactions and 10 genes.
The model file names no subsystems; reactions are grouped by the subsystem or pathway that their identifiers have in BiGG, VMH, KEGG or MetaCyc, so a group may be only a fragment of its pathway.

reaction | equation | compartment | EC | gene rule | PMID
rxn00145_c0: (S)-Lactate:ferricytochrome-c 2-oxidoreductase | 2 Cytochrome c3+ + L-Lactate <=> Pyruvate + 2 H+ + 2 Cytochrome c2+ | cytosol | 1.1.2.3 | lldD | -
rxn00146_c0: (R)-Lactate:ferricytochrome-c 2-oxidoreductase | 2 Cytochrome c3+ + D-Lactate <=> Pyruvate + 2 H+ + 2 Cytochrome c2+ | cytosol | 1.1.2.4 | dld | -
rxn00147_c0: ATP:pyruvate,water phosphotransferase | H2O + ATP + Pyruvate => Phosphate + AMP + Phosphoenolpyruvate + 3 H+ | cytosol | 2.7.9.2 | ppsA | -
rxn00251_c0: phosphate:oxaloacetate carboxy-lyase (adding phosphate;phosphoenolpyruvate-forming) | Phosphate + Oxaloacetate + H+ <=> H2O + CO2 + Phosphoenolpyruvate | cytosol | 4.1.1.31 | ppc | -
rxn00500_c0: (R)-Lactate:NAD+ oxidoreductase | NAD + D-Lactate <=> NADH + Pyruvate + H+ | cytosol | 1.1.1.28 | dld | -
rxn01274_c0: (R)-S-Lactoylglutathione hydrolase | H2O + (R)-S-Lactoylglutathione => GSH + H+ + D-Lactate | cytosol | 3.1.2.6 | gloB | -
rxn01834_c0: (R)-S-Lactoylglutathione methylglyoxal-lyase (isomerizing) | (R)-S-Lactoylglutathione <=> GSH + 2-Oxopropanal | cytosol | 4.4.1.5 | gloA | -
rxn00330_c0: acetyl-CoA:glyoxylate C-acetyltransferase (thioester-hydrolysing, carboxymethyl-forming) | H2O + Acetyl-CoA + Glyoxalate => CoA + H+ + L-Malate | cytosol | 2.3.3.9, 4.1.3.2 | glcB | -
rxn00935_c0: (S)-Malate:(acceptor) oxidoreductase | FAD + H+ + L-Malate <=> Oxaloacetate + FADH2 | cytosol | 1.1.5.4 | mqo | -
rxn00159_c0: (S)-malate:NAD+ oxidoreductase (decarboxylating) | NAD + L-Malate => NADH + CO2 + Pyruvate | cytosol | 1.1.1.38, 1.1.1.39 | sfcA | -
rxn00161_c0: (S)-Malate:NADP+ oxidoreductase(oxaloacetate-decarboxylating) | NADP + L-Malate => NADPH + CO2 + Pyruvate | cytosol | 1.1.1.40 | maeB | -

Genes: mqo, dld, ppsA, ppc, lldD, sfcA, maeB, gloB, glcB, gloA